One subsystem of AGORA2 Escherichia coli DEC1C, a genome-scale metabolic model of Escherichia coli DEC1C, version 2.01: 3 reactions and 5 genes.

reaction | equation | compartment | EC | gene rule | PMID
3alpha,7alpha,24-trihydroxy-5beta-cholestanoyl-CoA oxidoreductase (NAD) | 25(S)-trihydroxycoprostanoyl-CoA + NAD+ <-> 3a,7a-Dihydroxy-5b-24-oxocholestanoyl-CoA + H+ + NADH | cytosol | - | BC57_RS02940 or BC57_RS10900 | -
11-Deoxycorticosterone ketol-isomerase | 11-deoxycorticosterone <-> 20-Hydroxy-3-oxopregn-4-en-21-al | cytosol | - | WP_032161167.1 or BC57_RS09310 | -
Steryl-Sulfatase | 3beta-hydroxyandrost-5-en-17-one 3-sulfate(1-) + H2O -> 3beta-hydroxyandrost-5-en-17-one + H+ + sulfate | cytosol | 3.1.6.2 | BC57_RS03805 | -

Genes: BC57_RS02940, BC57_RS10900, WP_032161167.1, BC57_RS09310, BC57_RS03805

Subsystem: Steroid metabolism